Fructose and mannose metabolism in Acinetobacter baumannii Naval 72
Subsystem of AGORA2 Acinetobacter baumannii Naval 72, a genome-scale metabolic model of Acinetobacter baumannii Naval 72, version 2.01. It holds 3 reactions and 4 genes.

1. D-Fructose 1-Phosphate D-Glyceraldehyde-3-Phosphate-Lyase, EC 4.1.2.13
   D-Fructose 1-phosphate ⇌ Dihydroxyacetone phosphate + D-Glyceraldehyde  (cytosol)
   Genes: ACINNAV72_RS05005

2. Phosphomannomutase, EC 5.4.2.8
   D-Mannose 1-phosphate ⇌ D-Mannose 6-phosphate  (cytosol)
   Genes: ACINNAV72_RS16235 or ACINNAV72_RS20760

3. Mannose-6-Phosphate Isomerase, EC 5.3.1.8
   D-Mannose 6-phosphate ⇌ D-Fructose 6-phosphate  (cytosol)
   Genes: ACINNAV72_RS20380